D-galactose degradation I (Leloir pathway) in an organism or community that the file does not name
Subsystem of Rectum.out.p_ctg.gfa.seq.fa.len.circular.fa.090 (ParkinsonLab/ChickenGIT_modeling), a genome-scale metabolic model of an organism or community that the file does not name. It holds 5 reactions and 1 gene.

- Glucose-1-phosphate <=> D-glucose-6-phosphate in the cytosol. alpha-D-Glucose 1-phosphate 1,6-phosphomutase (EC 5.4.2.2, 2.7.5.1), encoded by Rectum_out_p_ctg_gfa_seq_fa_len_circular_201489_199930. KEGG R08639; MetaNetX MNXR102548.
- Ribose 1-phosphate <=> ribose-5-phosphate in the cytosol. D-Ribose 1,5-phosphomutase (EC 5.4.2.2, 2.7.5.1), encoded by Rectum_out_p_ctg_gfa_seq_fa_len_circular_201489_199930. MetaNetX MNXR106810.
- alpha-D-Hexose 1-phosphate <=> alpha-D-Hexose 6-phosphate in the cytosol. alpha-D-Hexose 1-phosphate 1,6-phosphomutase (EC 5.4.2.2, 2.7.5.1), encoded by Rectum_out_p_ctg_gfa_seq_fa_len_circular_201489_199930. KEGG R03319; MetaNetX MNXR108091.
- Glucose-1-phosphate <=> beta-D-Glucose 6-phosphate in the cytosol. alpha-D-glucose 1,6-phosphomutase (EC 5.4.2.2, 2.7.5.1), encoded by Rectum_out_p_ctg_gfa_seq_fa_len_circular_201489_199930.
- Ribose 1-phosphate <=> alpha-D-Ribose 5-phosphate in the cytosol. D-Ribose 1,5-phosphomutase (EC 5.4.2.2, 2.7.5.1), encoded by Rectum_out_p_ctg_gfa_seq_fa_len_circular_201489_199930.